Path2Models BMID000000141961: Lysine biosynthesis
Organism: Methanobacterium sp. (strain AL-21)
19 reactions and 26 genes.
The model assigns no subsystems; reactions are grouped by the KEGG pathway of their KEGG reaction, so a group may be only a fragment of its pathway. Arrows are two-way because the pipeline did not curate directions.

- ATP + L-aspartate(1-) ⇌ 4-phosphonato-L-aspartic acid(2-) + ADP in the intracellular. ATP:L-aspartate 4-phosphotransferase (EC 2.7.2.4), encoded by Metbo_1907 or MetaCyc_GI5U_420_MONOMER or MetaCyc_GI5U_846_MONOMER or MetaCyc_GI5U_1943_MONOMER.
- H(+) + 4-phosphonato-L-aspartic acid(2-) + NADPH ⇌ L-aspartate 4-semialdehyde + NADP(+) + phosphate in the intracellular. L-Aspartate-4-semialdehyde:NADP+ oxidoreductase (phosphorylating) (EC 1.2.1.11), encoded by Metbo_1904 or MetaCyc_GI5U_1940_MONOMER.
- H(+) + NADH(2-) + L-aspartate 4-semialdehyde ⇌ L-homoserine zwitterion + NAD(+) in the intracellular. L-Homoserine:NAD+ oxidoreductase (EC 1.1.1.3), encoded by Metbo_0288 or Metbo_1173.
- H(+) + L-aspartate 4-semialdehyde + NADPH ⇌ L-homoserine zwitterion + NADP(+) in the intracellular. L-homoserine:NADP+ oxidoreductase (EC 1.1.1.3), encoded by Metbo_0288 or Metbo_1173 or MetaCyc_GI5U_298_MONOMER or MetaCyc_GI5U_1201_MONOMER.
- H(+) + NADPH + (S)-2,3-dihydrodipicolinate ⇌ (S)-2,3,4,5-tetrahydrodipicolinate(2-) + NADP(+) in the intracellular. 2,3,4,5-Tetrahydrodipicolinate:NADP+ oxidoreductase (EC 1.3.1.26), encoded by Metbo_1905.
- H(+) + H2O + (S)-2,3,4,5-tetrahydrodipicolinate(2-) + L-glutamate ⇌ 2-oxoglutarate + (2S,6S)-2,6-diaminopimelic acid dizwitterion in the intracellular. LL-2,6-diaminoheptanedioate:2-oxoglutarate aminotransferase (EC 2.6.1.83), encoded by Metbo_0824 or MetaCyc_GI5U_851_MONOMER.
- (2S,6S)-2,6-diaminopimelic acid dizwitterion ⇌ meso-2,6-diaminopimelic acid dizwitterion in the intracellular. LL-2,6-Diaminoheptanedioate 2-epimerase (EC 5.1.1.7), encoded by Metbo_0118 or MetaCyc_GI5U_121_MONOMER.
- H(+) + meso-2,6-diaminopimelic acid dizwitterion ⇌ CO(2) + L-lysinium(1+) in the intracellular. meso-2,6-diaminoheptanedioate carboxy-lyase (L-lysine-forming) (EC 4.1.1.20), encoded by Metbo_0119 or MetaCyc_GI5U_122_MONOMER.
- NAD(+) + (1R,2S)-homoisocitrate ⇌ NADH(2-) + CO(2) + 2-oxoadipate(2-) in the intracellular. (1R,2S)-1-hydroxybutane-1,2,4-tricarboxylate:NAD+ oxidoreductase (decarboxylating) (EC 1.1.1.286, 1.1.1.87), encoded by Metbo_0581.
- 2-oxoglutarate + L-2-aminoadipate ⇌ 2-oxoadipate(2-) + L-glutamate in the intracellular. L-2-aminoadipate:2-oxoglutarate aminotransferase (EC 2.6.1.39), encoded by Metbo_0711.
- L-2-succinylamino-6-oxoheptanedioate(3-) + L-glutamate ⇌ N-(3-carboxylatopropionyl)-LL-2,6-diaminopimelate(2-) + 2-oxoglutarate in the intracellular. N-Succinyl-L-2,6-diaminoheptanedioate:2-oxoglutarate amino-transferase (EC 2.6.1.17), encoded by Metbo_0120.
- H2O + 2-oxoglutarate + acetyl-CoA(4-) ⇌ H(+) + (2R)-homocitrate + CoA in the intracellular. acetyl-CoA:2-oxoglutarate C-acetyltransferase (thioester-hydrolysing, carboxymethyl forming) (EC 2.3.3.14, 4.1.3.21), encoded by Metbo_2071.
- H2O + but-1-ene-1,2,4-tricarboxylate ⇌ (2R)-homocitrate in the intracellular. 2-Hydroxybutane-1,2,4-tricarboxylate hydro-lyase (EC 4.2.1.114, 4.2.1.36, 4.2.1.79), encoded by Metbo_2070.
- H(+) + NADH(2-) + (S)-2,3-dihydrodipicolinate ⇌ (S)-2,3,4,5-tetrahydrodipicolinate(2-) + NAD(+) in the intracellular. 2,3,4,5-Tetrahydrodipicolinate:NAD+ oxidoreductase (EC 1.3.1.26), encoded by Metbo_1905.
- H(+) + H2O + (S)-2,3,4,5-tetrahydrodipicolinate(2-) ⇌ (S)-2-amino-6-oxopimelate in the intracellular. R04336 (EC 3.5.99.-), no gene assigned.
- H(+) + UDP-N-acetylmuramoyl-L-alanyl-D-gamma-glutamyl-meso-2,6-diaminoheptanedioate(4-) + ADP + phosphate ⇌ ATP + meso-2,6-diaminopimelic acid dizwitterion + UDP-N-acetylmuramoyl-L-alanyl-D-glutamate(4-) in the intracellular. UDP-N-acetylmuramoyl-L-alanyl-D-glutamate:(L)-meso-2,6-diaminoheptanedioate gamma-ligase (ADP-forming) (EC 6.3.2.13), encoded by Metbo_2215.
- acetate + (2S,6S)-2,6-diaminopimelic acid dizwitterion ⇌ N-acetyl-LL-2,6-diaminopimelate(1-) + H2O in the intracellular. N6-Acetyl-LL-2,6-diaminoheptanedioate amidohydrolase (EC 3.5.1.47), encoded by MetaCyc_GI5U_2581_MONOMER.
- pyruvate + L-aspartate 4-semialdehyde ⇌ H(+) + H2O + (4S)-4-hydroxy-2,3,4,5-tetrahydro-(2S)-dipicolinate in the intracellular. L-aspartate-4-semialdehyde hydro-lyase [adding pyruvate and cyclizing; (2S,4S)-4-hydroxy-2,3,4,5-tetrahydrodipicolinate-forming] (EC 4.3.3.-, 4.3.3.7), encoded by Metbo_1906 or MetaCyc_GI5U_1942_MONOMER.
- H2O + but-1-ene-1,2,4-tricarboxylate ⇌ (1R,2S)-homoisocitrate in the intracellular. Homoisocitrate hydro-lyase (EC 4.2.1.114, 4.2.1.36), encoded by Metbo_2070.